A KEGG organism pathway
Organism: Streptococcus dysgalactiae subsp. equisimilis 167 (Prokaryotes > Bacteria > Bacilli > Streptococcus)
Genes are placed on KEGG's reference pathway by orthology. The organism may not use every step.

Reaction sequence 1:
Step 1: Pyruvate + Thiamin diphosphate => 2-(alpha-Hydroxyethyl)thiamine diphosphate. Pyruvate + Thiamin diphosphate <=> 2-(alpha-Hydroxyethyl)thiamine diphosphate + CO2 (R00014, EC 1.2.4.1). Catalysed by pyruvate dehydrogenase E1 component subunit alpha: acoA (SDSE167_1369); pyruvate dehydrogenase E1 component subunit beta: acoB (SDSE167_1368).
Step 2: 2-(alpha-Hydroxyethyl)thiamine diphosphate + Enzyme N6-(lipoyl)lysine <=> [Dihydrolipoyllysine-residue acetyltransferase] S-acetyldihydrolipoyllysine + Thiamin diphosphate (R03270, EC 1.2.4.1). Catalysed by pyruvate dehydrogenase E1 component subunit alpha: acoA; pyruvate dehydrogenase E1 component subunit beta: acoB.
Step 3: [Dihydrolipoyllysine-residue acetyltransferase] S-acetyldihydrolipoyllysine => Acetyl-CoA + Enzyme N6-(dihydrolipoyl)lysine. Acetyl-CoA + Enzyme N6-(dihydrolipoyl)lysine <=> CoA + [Dihydrolipoyllysine-residue acetyltransferase] S-acetyldihydrolipoyllysine (R02569, EC 2.3.1.12). Catalysed by pyruvate dehydrogenase E2 component (dihydrolipoyllysine-residue acetyltransferase): acoC (SDSE167_1367).
* Alternative to steps 1-3: Pyruvate => Acetyl-CoA. Pyruvate + CoA + NAD+ <=> Acetyl-CoA + CO2 + NADH + H+ (R00209, EC 1.2.1.104). Catalysed by pyruvate dehydrogenase E1 component subunit alpha: acoA; pyruvate dehydrogenase E1 component subunit beta: acoB; dihydrolipoyl dehydrogenase: acoL (SDSE167_1365); pyruvate dehydrogenase E2 component (dihydrolipoyllysine-residue acetyltransferase): acoC. Alternatively: 2 Reduced ferredoxin + Acetyl-CoA + CO2 + 2 H+ <=> 2 Oxidized ferredoxin + Pyruvate + CoA (R01196, EC 1.2.7.1). Catalysed by pyruvate-ferredoxin/flavodoxin oxidoreductase: SDSE167_2068. Alternatively: Pyruvate + CoA + Oxidized flavodoxin <=> Acetyl-CoA + CO2 + Reduced flavodoxin (R10866, EC 1.2.8.1). Catalysed by pyruvate-ferredoxin/flavodoxin oxidoreductase: SDSE167_2068.
Step 4: Enzyme N6-(dihydrolipoyl)lysine <=> Enzyme N6-(lipoyl)lysine. Enzyme N6-(dihydrolipoyl)lysine + NAD+ <=> Enzyme N6-(lipoyl)lysine + NADH + H+ (R07618, EC 1.8.1.4). Catalysed by dihydrolipoyl dehydrogenase: acoL.

Further reactions:
* Dihydrolipoylprotein => Enzyme N6-(dihydrolipoyl)lysine. Dihydrolipoylprotein + Lipoyl-carrier protein E2 <=> Glycine cleavage system H + Enzyme N6-(dihydrolipoyl)lysine (R12432, EC 2.3.1.204). Catalysed by lipoyl-[GcvH]:protein N-lipoyltransferase: SDSE167_1143.
* Dihydrolipoylprotein <=> Lipoylprotein. Dihydrolipoylprotein + NAD+ <=> Lipoylprotein + NADH + H+ (R03815, EC 1.8.1.4). Catalysed by dihydrolipoyl dehydrogenase: acoL.
* (R)-Lipoate => Lipoyl-AMP. ATP + (R)-Lipoate <=> Diphosphate + Lipoyl-AMP (R07770, EC 6.3.1.20). Catalysed by lipoate---protein ligase: lplA (SDSE167_1138), lplB (SDSE167_1362).
* Octanoic acid => [Lipoyl-carrier protein E2]-N6-octanoyl-L-lysine. ATP + Octanoic acid + Lipoyl-carrier protein E2 <=> [Lipoyl-carrier protein E2]-N6-octanoyl-L-lysine + AMP + Diphosphate (R12429, EC 6.3.1.20). Catalysed by lipoate---protein ligase: lplA, lplB.
* (R)-Lipoate => Lipoylprotein. ATP + (R)-Lipoate + Glycine cleavage system H <=> Lipoylprotein + AMP + Diphosphate (R12433, EC 6.3.1.20). Catalysed by lipoate---protein ligase: lplA, lplB.
* Dihydrolipoate => Dihydrolipoyl-AMP. ATP + Dihydrolipoate <=> Dihydrolipoyl-AMP + Diphosphate (R12434). Catalysed by lipoate---protein ligase: lplA, lplB.
* (R)-Lipoate => Enzyme N6-(lipoyl)lysine. ATP + (R)-Lipoate + Lipoyl-carrier protein E2 <=> Enzyme N6-(lipoyl)lysine + AMP + Diphosphate (R12449, EC 6.3.1.20). Catalysed by lipoate---protein ligase: lplA, lplB.

The pathway described above: Lipoic acid metabolism - Streptococcus dysgalactiae subsp. equisimilis 167
KEGG pathway sdq00785
Class: Metabolism > Metabolism of cofactors and vitamins

Modules complete in this genome:
* Pyruvate oxidation, pyruvate => acetyl-CoA (M00307)
